Lactobacillus plantarum strain 19.1 (Tjmoutinho/Lactobacillus): Drug metabolism - cytochrome P450
Organism: Lactiplantibacillus plantarum
3 reactions and 6 genes.
The model file names no subsystems; reactions are grouped by the subsystem or pathway that their identifiers have in BiGG, VMH, KEGG or MetaCyc, so a group may be only a fragment of its pathway.

reaction | equation | compartment | EC | gene rule | PMID
rxn11838_c: 4-hydroxy-5-phenyltetrahydro-1,3-oxazin-2-one:NAD+ oxidoreductase | NAD + 4-Hydroxy-5-phenyltetrahydro-1,3-oxazin-2-one <=> NADH + H+ + 5-Phenyl-1,3-oxazinane-2,4-dione | cytosol | 1.1.1.1 | 1590_._201_._peg_._1131 or 1590_._201_._peg_._1514 or 1590_._201_._peg_._2616 or 1590_._201_._peg_._2999 or 1590_._201_._peg_._58 or 1590_._201_._peg_._606 | -
rxn11809_c: alcophosphamide:NAD+ oxidoreductase | NADH + H+ + Aldophosphamide <=> NAD + Alcophosphamide | cytosol | 1.1.1.1 | 1590_._201_._peg_._1131 or 1590_._201_._peg_._1514 or 1590_._201_._peg_._2616 or 1590_._201_._peg_._2999 or 1590_._201_._peg_._58 or 1590_._201_._peg_._606 | -
rxn11834_c: 2-phenyl-1,3-propanediol monocarbamate:NAD+ oxidoreductase | NAD + 2-Phenyl-1,3-propanediol monocarbamate <=> NADH + H+ + 3-Carbamoyl-2-phenylpropionaldehyde | cytosol | 1.1.1.1 | 1590_._201_._peg_._1131 or 1590_._201_._peg_._1514 or 1590_._201_._peg_._2616 or 1590_._201_._peg_._2999 or 1590_._201_._peg_._58 or 1590_._201_._peg_._606 | -